Morganella_morganii_subsp_morganii_KT (TobyL98/RP2_gutFBA): Lysine metabolism
Organism: Morganella morganii
10 reactions and 10 genes.

reaction | equation | compartment | EC | gene rule | PMID
3ABUTCOAL: 3-aminobutyryl-CoA ammonia-lyase | H+ + L-3-Aminobutyryl-CoA -> Ammonium + crotonoyl-CoA(4-) | cytosol | - | g.24411.CDS.582 | -
ACCOALYS2: Lysine biosynthesis AAA pathway 2/AcetylCoA to Lysine | NADPH + N2-Acetyl-L-aminoadipyl-delta-phosphate -> NADP+ + phosphate + N2-Acetyl-L-aminoadipate semialdehyde | cytosol | - | g.24411.CDS.1782 or g.24411.CDS.434 | -
DAPDA: N-acetyl-L,L-diaminopimelate deacetylase | H2O + N6-Acetyl-LL-2,6-diaminoheptanedioate <-> acetate + LL-2,6-Diaminoheptanedioate | cytosol | 3.5.1.47 | g.24411.CDS.2190 | -
DAPE: diaminopimelate epimerase | LL-2,6-Diaminoheptanedioate <-> meso-2,6-Diaminoheptanedioate | cytosol | 5.1.1.7 | g.24411.CDS.517 | -
DAPDC: diaminopimelate decarboxylase | H+ + meso-2,6-Diaminoheptanedioate -> CO2 + L-lysinium(1+) | cytosol | 4.1.1.20 | g.24411.CDS.2705 | -
LYSAM: Lysine 2,3-aminomutase (EC 5.4.3.2) | L-lysinium(1+) <-> (3S)-3,6-Diaminohexanoate | cytosol | 5.4.3.2 | g.24411.CDS.770 | -
L2A6ODs: L-2-Amino-6-oxopimelate conversion to 2,3,4,5-Tetrahydrodipicolinate (spontaneous) | L-2-Amino-6-oxopimelate -> H2O + H+ + 2,3,4,5-Tetrahydrodipicolinate | cytosol | - | unknown gene | -
THDPS: tetrahydrodipicolinate succinylase | H2O + Succinyl-CoA + 2,3,4,5-Tetrahydrodipicolinate -> CoA + N-Succinyl-2-L-amino-6-oxoheptanedioate | cytosol | 2.3.1.117 | g.24411.CDS.2461 or g.24411.CDS.2461 | -
SDPTA: succinyldiaminopimelate transaminase | 2-Oxoglutarate + N-Succinyl-LL-2,6-diaminoheptanedioate <-> L-glutamate(1-) + N-Succinyl-2-L-amino-6-oxoheptanedioate | cytosol | 2.6.1.17 | g.24411.CDS.1971 | -
SDPDS: succinyl-diaminopimelate desuccinylase | H2O + N-Succinyl-LL-2,6-diaminoheptanedioate -> LL-2,6-Diaminoheptanedioate + Succinate | cytosol | 3.5.1.18 | g.24411.CDS.741 | -